# Cardiolipin Biosynthesis CL(18:0/16:1(9Z)/18:2(9Z,12Z)/22:5(4Z,7Z,10Z,13Z,16Z)) (SMP0289621)

Organism: Mus musculus
Category: Metabolite Pathway / Metabolic

## Description
Cardiolipin (CL) is an important component of the inner mitochondrial membrane where it constitutes about 20% of the total lipid composition. It is essential for the optimal function of numerous enzymes that are involved in mitochondrial energy metabolism (Wikipedia). Cardiolipin biosynthesis occurs mainly in the mitochondria, but there also exists an alternative synthesis route for CDP-diacylglycerol that takes place in the endoplasmic reticulum. This second route may supplement this pathway. All membrane-localized enzymes are coloured dark green in the image. First, dihydroxyacetone phosphate (or glycerone phosphate) from glycolysis is used by the cytosolic enzyme glycerol-3-phosphate dehydrogenase [NAD(+)] to synthesize sn-glycerol 3-phosphate. Second, the mitochondrial outer membrane enzyme glycerol-3-phosphate acyltransferase esterifies an acyl-group to the sn-1 position of sn-glycerol 3-phosphate to form 1-acyl-sn-glycerol 3-phosphate (lysophosphatidic acid or LPA). Third, the enzyme 1-acyl-sn-glycerol-3-phosphate acyltransferase converts LPA into phosphatidic acid (PA or 1,2-diacyl-sn-glycerol 3-phosphate) by esterifying an acyl-group to the sn-2 position of the glycerol backbone. PA is then transferred to the inner mitochondrial membrane to continue cardiolipin synthesis. Fourth, magnesium-dependent phosphatidate cytidylyltransferase catalyzes the conversion of PA into CDP-diacylglycerol. Fifth, CDP-diacylglycerol--glycerol-3-phosphate 3-phosphatidyltransferase synthesizes phosphatidylglycerophosphate (PGP). Sixth, phosphatidylglycerophosphatase and protein-tyrosine phosphatase dephosphorylates PGP to form phosphatidylglycerol (PG). Last, cardiolipin synthase catalyzes the synthesis of cardiolipin by transferring a phosphatidyl group from a second CDP-diacylglycerol to PG. It requires a divalent metal cation cofactor.

## References
PMID 3027100, PMID 3755721, PMID 3015943, PMID 1721057, PMID 16682971, PMID 16141072